Reactions with no subsystem in Escherichia coli EPECa14
Subsystem of AGORA2 Escherichia coli EPECa14, a genome-scale metabolic model of Escherichia coli EPECa14, version 2.01. It holds 39 reactions and 18 genes.

1. ATP synthase (four protons for one ATP), periplasmatic (ATPS4pp)
   ADP [cytosol] + 4 H+ [periplasm] + phosphate [cytosol] => ATP [cytosol] + H2O [cytosol] + 3 H+ [cytosol]

2. cytochrome oxidase bd (ubiquinol-8: 2 protons), periplasmatic (CYTBDpp)
   2 H+ [cytosol] + 0.5 O2 [cytosol] + Ubiquinol-8 [cytosol] => H2O [cytosol] + 2 H+ [periplasm] + Ubiquinone-8 [cytosol]

3. formate dehydrogenase (quinone-8: 2 protons), periplasmatic (FDH2pp)
   Formate [cytosol] + 3 H+ [cytosol] + Ubiquinone-8 [cytosol] => CO2 [cytosol] + 2 H+ [periplasm] + Ubiquinol-8 [cytosol]

4. FMNH2-dependent monooxygenase (FDMO), EC 1.14.14.5
   Reduced FMN + Isethionic acid + O2 => FMN + glycolaldehyde + H2O + H+ + Sulfite  (cytosol)
   Genes: ECEPECA14_RS21045 or WP_000055958.1

5. FMNH2-dependent monooxygenase (methanesulfonate) (FDMO2), EC 1.14.14.34, 1.14.14.5, 1.14.14.
   Reduced FMN + methanesulfonate + O2 => formaldehyde + FMN + H2O + H+ + Sulfite  (cytosol)
   Genes: WP_000055958.1 or ECEPECA14_RS21045

6. FMNH2-dependent monooxygenase (ethanesulfonate) (FDMO3)
   ethanesulfonate + Reduced FMN + O2 => Acetaldehyde + FMN + H2O + H+ + Sulfite  (cytosol)
   Genes: WP_000055958.1 or ECEPECA14_RS21045

7. FMNH2-dependent monooxygenase (butanesulfonate) (FDMO4), EC 1.14.14.5
   butanesulfonate + Reduced FMN + O2 => Butanal + FMN + H2O + H+ + Sulfite  (cytosol)
   Genes: WP_000055958.1 or ECEPECA14_RS21045

8. FMN-dependent monooxygenase (hexanesulfonate) (FDMO5)
   Reduced FMN + hexanesulfonate + O2 => FMN + H2O + H+ + hexanal + Sulfite  (cytosol)
   Genes: WP_000055958.1 or ECEPECA14_RS21045

9. FMNH2-dependent monooxygenase (sulfoacetate) (FDMO6)
   Reduced FMN + O2 + sulfoacetate => FMN + glyoxylate + H2O + H+ + Sulfite  (cytosol)
   Genes: ECEPECA14_RS21045 or WP_000055958.1

10. Fe2 NAD oxidoreductase (FE2DH)
   2 Fe2+ + H+ + NAD+ <=> 2 Fe3+ + NADH  (cytosol)
   Genes: ECEPECA14_RS15135

11. bio1
   0.0030965 10-Formyltetrahydrofolate + 0.0030965 2-Demethylmenaquinone 8 + 0.0030965 5-Methyltetrahydrofolate + 0.0030965 acyl carrier protein + 0.025011 Peptidoglycan polymer (n subunits) + 0.0030965 Adenosylcobalamin + 0.42793 L-alanine + 0.0030965 S-Adenosyl-L-methionine + 0.2467 L-arginine + 0.20083 L-asparagine + 0.20083 L-aspartate + 40.1102 ATP + 0.0030965 calcium(2+) + 0.0030965 Chloride + 0.010648 cardiolipin (tetraoctadecanoyl, n-C18:0) + 0.010648 cardiolipin (14-methyl-hexadecanoyl, anteiso-C17) + 0.010648 cardiolipin (15-methyl-hexadecanoyl, iso-C17) + 0.0030965 CoA + 0.0030965 Co2+ + 0.025011 core oligosaccharide lipid A + 0.084104 CTP + 0.0030965 Cu2+ + 0.076147 L-cysteine + 0.01586 dATP + 0.016181 dCTP + 0.016181 dGTP + DNA replication + 0.02504 dTDP-L-rhamnose + 0.01586 dTTP + 0.0030965 FAD + 0.0030965 Fe2+ + 0.0030965 Fe3+ + 0.21909 L-glutamine + 0.21909 L-glutamate + 0.50987 Glycine + 0.0030965 Reduced glutathione + 0.13541 GTP + 35.5403 H2O + 0.079264 L-histidine + 0.2418 L-isoleucine + 0.0030965 potassium + 0.02504 KDO(2)-lipid IV(A) with laurate + 0.37539 L-leucine + 0.28544 L-lysine + 0.1278 L-methionine + 0.0030965 magnesium + 0.0030965 Mn2+ + 0.0030965 Menaquinone 8 + 0.0030965 NAD+ + 0.0030965 NADP+ + 0.010648 phosphatidylethanolamine (dioctadecanoyl, n-C18:0) + 0.010648 Phosphatidylethanolamine (14-methyl-hexadecanoyl, anteiso-C17) + 0.010648 Phosphatidylethanolamine (15-methyl-hexadecanoyl, iso-C17) + 0.010648 Phosphatidylglycerol (dioctadecanoyl, n-C18:0) + 0.010648 Phosphatidylglycerol (14-methyl-hexadecanoyl, anteiso-C17) + 0.010648 Phosphatidylglycerol (15-methyl-hexadecanoyl, iso-C17) + 0.15452 L-phenylalanine + 0.0030965 Protoheme + 0.18435 L-proline + Protein biosynthesis + 0.0030965 Putrescine + 0.0030965 Pyridoxal 5-phosphate + 0.0030965 Ubiquinone-8 + 0.0030965 Riboflavin + RNA transcription + 0.17946 L-serine + 0.0030965 Siroheme + 0.0030965 sulfate + 0.0030965 Spermidine + 0.0030965 5,6,7,8-Tetrahydrofolate + 0.0030965 Thiamine diphosphate + 0.21107 L-threonine + 0.047202 L-tryptophan + 0.12068 L-tyrosine + 0.025011 Undecaprenyl diphosphate + 0.090832 UTP + 0.35223 L-valine + 0.0030965 Zinc => 0.025011 Peptidoglycan polymer (n-1 subunits) + 40 ADP + 0.0030965 apoprotein + Produced biomass + 0.0030965 Cobinamide + 0.0030965 5,6-Dimethylbenzimidazole + 40 H+ + 39.9969 phosphate + 0.4846 Diphosphate  (cytosol)

12. flavin reductase (NAD) (FLVRx), EC 1.5.1.36, 1.5.1.41
   H+ + NADH + Riboflavin => NAD+ + Reduced riboflavin  (cytosol)
   Genes: ECEPECA14_RS05435

13. frdo (FRDO), EC 1.18.1.2
   Reduced ferredoxin + NADP+ => Oxidized ferredoxin + H+ + NADPH  (cytosol)
   Genes: WP_000796320.1 or ECEPECA14_RS07730 or WP_001287005.1

14. hydrogen:ferredoxin oxidoreductase (HYD4), EC 1.12.7.2
   Reduced ferredoxin => Oxidized ferredoxin + Hydrogen  (cytosol)

15. hydrogenase (ubiquinone-8: 2 protons), periplasmatic (HYD1pp)
   Hydrogen [cytosol] + 2 H+ [cytosol] + Ubiquinone-8 [cytosol] => 2 H+ [periplasm] + Ubiquinol-8 [cytosol]

16. Hydrogenase (menaquinone8: 2 protons), periplasmatic (HYD2pp)
   Hydrogen [cytosol] + 2 H+ [cytosol] + Menaquinone 8 [cytosol] => 2 H+ [periplasm] + Menaquinol 8 [cytosol]

17. Cytochrome oxidase, proton pump (Menaquinol), periplasmatic (CYOmqpp)
   4 H+ [cytosol] + Menaquinol 8 [cytosol] + 0.5 O2 [cytosol] => H2O [cytosol] + 4 H+ [periplasm] + Menaquinone 8 [cytosol]

18. NADH dehydrogenase (menaquinone-8 & 0 protons) (NADH10), EC 1.6.5.3
   H+ + Menaquinone 8 + NADH => Menaquinol 8 + NAD+  (cytosol)
   Genes: WP_000211044.1 or ECEPECA14_RS19530

19. cytochrome oxidase bd (menaquinol-8: 2 protons), periplasmatic (CYTBD2pp)
   2 H+ [cytosol] + Menaquinol 8 [cytosol] + 0.5 O2 [cytosol] => H2O [cytosol] + 2 H+ [periplasm] + Menaquinone 8 [cytosol]

20. Dimethyl sulfoxide reductase (Menaquinol 8) (DMSOR1), EC 1.8.5.3
   Dimethyl sulfoxide + Menaquinol 8 => Dimethyl sulfide + H2O + Menaquinone 8  (cytosol)
   Genes: ECEPECA14_RS20835 and ECEPECA14_RS20845 and ECEPECA14_RS20840

21. Dimethyl sulfoxide reductase (Menaquinol), periplasmatic (DMSORmqpp)
   Dimethyl sulfoxide [periplasm] + Menaquinol 8 [cytosol] => Dimethyl sulfide [periplasm] + H2O [periplasm] + Menaquinone 8 [cytosol]

22. Ammonia-forming cytochrome c nitrite reductase, periplasmic (Menaquinol), periplasmatic (NO2rPmqpp)
   2 H+ [periplasm] + 3 Menaquinol 8 [cytosol] + Nitrite [periplasm] => 2 H2O [periplasm] + 3 Menaquinone 8 [cytosol] + Ammonium [periplasm]

23. Nitrate reductase (Menaquinol-8), periplasmatic (NO3R2pp)
   2 H+ [cytosol] + Menaquinol 8 [cytosol] + Nitrate [cytosol] => H2O [cytosol] + 2 H+ [periplasm] + Menaquinone 8 [cytosol] + Nitrite [cytosol]

24. Cytochrome c nitrite reductase (NTRIR5), EC 1.7.2.2
   6 Ferricytochrome c + 2 H2O + Ammonium <=> 6 Ferrocytochrome C + 8 H+ + Nitrite  (cytosol)
   Genes: ECEPECA14_RS15590

25. Respiratory nitrate reductase, periplasmic (Menaquinol), periplasmatic (NO3rPmqpp)
   Menaquinol 8 [cytosol] + Nitrate [periplasm] => H2O [periplasm] + Menaquinone 8 [cytosol] + Nitrite [periplasm]

26. Ammonia-forming cytochrome c nitrite reductase, periplasmic (Ubiquinol), periplasmatic (NO2rPuqpp)
   2 H+ [periplasm] + Nitrite [periplasm] + 3 Ubiquinol-8 [cytosol] => 2 H2O [periplasm] + Ammonium [periplasm] + 3 Ubiquinone-8 [cytosol]

27. Trimethylamine N-oxide reductase (menaquinol 8) (TMAOR1), EC 1.6.6.9
   H+ + Menaquinol 8 + Trimethylamine N-oxide => H2O + Menaquinone 8 + trimethylamine  (cytosol)
   Genes: ECEPECA14_RS20835 and ECEPECA14_RS20845 and ECEPECA14_RS20840

28. Trimethylamine N-oxide reductase menaquinol 8 (extracellular) irreversible, periplasmatic (TMAOR1epp)
   H+ [periplasm] + Menaquinol 8 [cytosol] + Trimethylamine N-oxide [periplasm] => H2O [periplasm] + Menaquinone 8 [cytosol] + trimethylamine [periplasm]

29. Trimethylamine N-oxide reductase demethylmenaquinol 8 (extracellular), periplasmatic (TMAOR2epp)
   2-Demethylmenaquinol 8 [cytosol] + H+ [periplasm] + Trimethylamine N-oxide [periplasm] <=> 2-Demethylmenaquinone 8 [cytosol] + H2O [periplasm] + trimethylamine [periplasm]

30. Hydrogenase (Demethylmenaquinone-8: 2 protons) (HYD3), EC 1.12.99.6
   2-Demethylmenaquinone 8 + Hydrogen => 2-Demethylmenaquinol 8  (cytosol)
   Genes: (ECEPECA14_RS10415 or ECEPECA14_RS22320) and (ECEPECA14_RS10430 or ECEPECA14_RS22315)

31. Dimethyl sulfoxide reductase (Demethylmenaquinol 8) (DMSOR2), EC 1.8.5.3
   2-Demethylmenaquinol 8 + Dimethyl sulfoxide => 2-Demethylmenaquinone 8 + Dimethyl sulfide + H2O  (cytosol)
   Genes: ECEPECA14_RS20840 and ECEPECA14_RS20845 and ECEPECA14_RS20835

32. NADH dehydrogenase (demethylmenaquinone-8 & 0 protons) (NADH9), EC 1.6.5.3
   2-Demethylmenaquinone 8 + H+ + NADH => 2-Demethylmenaquinol 8 + NAD+  (cytosol)
   Genes: WP_000211044.1 or ECEPECA14_RS19530

33. Dimethyl sulfoxide reductase (2-demethylmenaquinone), periplasmatic (DMSORdmqpp)
   2-Demethylmenaquinol 8 [cytosol] + Dimethyl sulfoxide [periplasm] => 2-Demethylmenaquinone 8 [cytosol] + Dimethyl sulfide [periplasm] + H2O [periplasm]

34. Trimethylamine N-oxide reductase (demethylmenaquinol 8) (TMAOR2), EC 1.6.6.9
   2-Demethylmenaquinol 8 + H+ + Trimethylamine N-oxide => 2-Demethylmenaquinone 8 + H2O + trimethylamine  (cytosol)
   Genes: ECEPECA14_RS20845 and ECEPECA14_RS20840 and ECEPECA14_RS20835

35. NADH dehydrogenase (ubiquinone-8 ) (NADH5), EC 1.6.5.3
   H+ + NADH + Ubiquinone-8 => NAD+ + Ubiquinol-8  (cytosol)
   Genes: ECEPECA14_RS19530 or WP_000211044.1

36. NADH dehydrogenase (ubiquinone-8 & 3.5 protons), periplasmatic (NADH6pp)
   4.5 H+ [cytosol] + NADH [cytosol] + Ubiquinone-8 [cytosol] => 3.5 H+ [periplasm] + NAD+ [cytosol] + Ubiquinol-8 [cytosol]

37. Nitrate reductase (Ubiquinol-8), periplasmatic (NO3R1pp)
   2 H+ [cytosol] + Nitrate [cytosol] + Ubiquinol-8 [cytosol] => H2O [cytosol] + 2 H+ [periplasm] + Nitrite [cytosol] + Ubiquinone-8 [cytosol]

38. Respiratory nitrate reductase, periplasmic (Ubiquinol), periplasmatic (NO3rPuqpp)
   Nitrate [periplasm] + Ubiquinol-8 [cytosol] => H2O [periplasm] + Nitrite [periplasm] + Ubiquinone-8 [cytosol]

39. sn-glycerol 3-phosphate:quinone oxidoreductase (SNG3PQOR)
   Glycerol 3-phosphate + Chinone <=> Dihydroxyacetone phosphate + Hydroquinone  (cytosol)
   Genes: WP_000448139.1

Genes: ECEPECA14_RS20835, ECEPECA14_RS20845, ECEPECA14_RS20840, ECEPECA14_RS21045, WP_000055958.1, ECEPECA14_RS15135, ECEPECA14_RS05435, WP_000796320.1, ECEPECA14_RS07730, WP_001287005.1, ECEPECA14_RS10415, ECEPECA14_RS22320, ECEPECA14_RS10430, ECEPECA14_RS22315, WP_000211044.1, ECEPECA14_RS19530, ECEPECA14_RS15590, WP_000448139.1